One subsystem of universal_model_io (krotlkpt/D_glgC_FBA), a genome-scale metabolic model of an organism or community that the file does not name: 64 reactions.
The model file names no subsystems; reactions are grouped by the subsystem or pathway that their identifiers have in BiGG, VMH, KEGG or MetaCyc, so a group may be only a fragment of its pathway.

1. Adenylate kinase (Inorganic triphosphate), EC 2.7.4.3
   AMP C10H12N5O7P + Inorganic triphosphate -> ADP C10H12N5O10P2 + Diphosphate  (cytosol)

2. Diadenylate cyclase
   2 ATP C10H12N5O13P3 -> Cyclic diadenosine monophosphate + 2 Diphosphate  (cytosol)

3. 5-Methylcytosine aminohydrolase, EC 3.5.4.1
   5-Methylcytosine + H2O + H+ -> Ammonium + Thymine C5H6N2O2  (cytosol)

4. Nicotinamide adenine dinucleotide phosphate cyclase
   Nicotinamide adenine dinucleotide phosphate -> 3',5'-cyclic adenosine monophosphate-2'-phosphate + NMN C11H14N2O8P  (cytosol)

5. 3',5'-cyclic adenylate-2'-phosphate 2'-phosphatase
   3',5'-cyclic adenosine monophosphate-2'-phosphate + H2O -> CAMP C10H11N5O6P + H+ + Phosphate  (cytosol)

6. NTP2
   DATP C10H12N5O12P3 + H2O -> DADP C10H12N5O9P2 + H+ + Phosphate  (cytosol)

7. NTP8, EC 3.6.1.15, 3.6.1.39
   DUTP C9H11N2O14P3 + H2O -> DUDP C9H11N2O11P2 + H+ + Phosphate  (cytosol)

8. DTTP nucleotidohydrolase, EC 3.6.1.39, 3.6.1.5
   DTTP C10H13N2O14P3 + H2O -> DTDP C10H13N2O11P2 + H+ + Phosphate  (cytosol)

9. Adenylate kinase (Inorganic triphosphate)
   AMP C10H12N5O7P + H+ + Inorganic triphosphate -> ADP C10H12N5O10P2 + Diphosphate  (cytosol)

10. ADPribose diphosphatase
   ADPribose C15H21N5O14P2 + H2O -> AMP C10H12N5O7P + Alpha-D-Ribose 5-phosphate  (cytosol)

11. ATP pyridoxal 5'-phosphotransferase
   ATP C10H12N5O13P3 + Pyridoxamine -> ADP C10H12N5O10P2 + Pyridoxamine 5'-phosphate  (cytosol)

12. DTTP cytidine 5'-phosphotransferase
   Cytidine + DTTP C10H13N2O14P3 -> CMP C9H12N3O8P + DTDP C10H13N2O11P2  (cytosol)

13. CMP deaminase, EC 3.5.4.12
   CMP C9H12N3O8P + H2O + H+ -> Ammonium + UMP C9H11N2O9P  (cytosol)

14. Cytidine kinase (ATP)
   ATP C10H12N5O13P3 + Cytidine -> ADP C10H12N5O10P2 + CMP C9H12N3O8P  (cytosol)

15. Cytidine kinase (GTP)
   Cytidine + GTP C10H12N5O14P3 -> CMP C9H12N3O8P + GDP C10H12N5O11P2  (cytosol)

16. Cytidylate kinase (dCMP,dGTP)
   Cytidine + DGTP C10H12N5O13P3 -> CMP C9H12N3O8P + DGDP C10H12N5O10P2  (cytosol)

17. DATP uridine 5'-phosphotransferase
   DATP C10H12N5O12P3 + Uridine -> DADP C10H12N5O9P2 + UMP C9H11N2O9P  (cytosol)

18. ATP deoxyguanosine 5'-phosphotransferase
   ATP C10H12N5O13P3 + Deoxyguanosine -> ADP C10H12N5O10P2 + DGMP C10H12N5O7P  (cytosol)

19. DTTP uridine 5'-phosphotransferase
   DTTP C10H13N2O14P3 + Uridine -> DTDP C10H13N2O11P2 + UMP C9H11N2O9P  (cytosol)

20. DUTP diphosphatase
   DUTP C9H11N2O14P3 + H2O -> DUMP C9H11N2O8P + Diphosphate  (cytosol)

21. 5'-nucleotidase (dUMP)
   DUMP C9H11N2O8P + H2O -> Deoxyuridine + H+ + Phosphate  (cytosol)

22. Deoxyuridine kinase (ATP:Deoxyuridine)
   ATP C10H12N5O13P3 + Deoxyuridine -> ADP C10H12N5O10P2 + DUMP C9H11N2O8P  (cytosol)

23. Deoxyuridine phosphorylase
   Deoxyuridine + H+ + Phosphate -> 2-Deoxy-D-ribose 1-phosphate + Uracil  (cytosol)

24. DUTP uridine 5'-phosphotransferase
   DUTP C9H11N2O14P3 + Uridine -> DUDP C9H11N2O11P2 + UMP C9H11N2O9P  (cytosol)

25. Nucleoside triphosphate pyrophosphorylase (dgtp)
   DGTP C10H12N5O13P3 + H2O -> DGMP C10H12N5O7P + Diphosphate  (cytosol)

26. Nucleoside triphosphate pyrophosphorylase (xtp)
   H2O + XTP -> Diphosphate + Xanthosine 5'-phosphate  (cytosol)

27. Nucleoside triphosphate pyrophosphorylase (gtp)
   GTP C10H12N5O14P3 + H2O -> GMP C10H12N5O8P + Diphosphate  (cytosol)

28. Nucleoside triphosphate pyrophosphorylase (utp)
   H2O + UTP C9H11N2O15P3 -> Diphosphate + UMP C9H11N2O9P  (cytosol)

29. Nucleoside triphosphate pyrophosphorylase (itp)
   H2O + ITP C10H11N4O14P3 -> IMP C10H11N4O8P + Diphosphate  (cytosol)

30. Purine-nucleoside phosphorylase (Deoxyadenosine)
   Deoxyadenosine + H+ + Phosphate -> 2-Deoxy-D-ribose 1-phosphate + Adenine  (cytosol)

31. Purine-nucleoside phosphorylase (Guanosine)
   Guanosine + H+ + Phosphate -> Guanine + Alpha-D-Ribose 1-phosphate  (cytosol)

32. Pyrimidine-nucleoside phosphorylase (uracil)
   H+ + Phosphate + Uridine -> Alpha-D-Ribose 1-phosphate + Uracil  (cytosol)

33. UTP uridine 5'-phosphotransferase
   Uridine + UTP C9H11N2O15P3 -> UDP C9H11N2O12P2 + UMP C9H11N2O9P  (cytosol)

34. Uridine kinase (ATP:Uridine)
   ATP C10H12N5O13P3 + Uridine -> ADP C10H12N5O10P2 + UMP C9H11N2O9P  (cytosol)

35. Uridine kinase (ITP:Uridine)
   ITP C10H11N4O14P3 + Uridine -> IDP C10H11N4O11P2 + UMP C9H11N2O9P  (cytosol)

36. ITP cytidine 5'-phosphotransferase
   Cytidine + ITP C10H11N4O14P3 -> CMP C9H12N3O8P + IDP C10H11N4O11P2  (cytosol)

37. CTP synthase  NH3, EC 6.3.4.2
   ATP C10H12N5O13P3 + Ammonium + UTP C9H11N2O15P3 -> ADP C10H12N5O10P2 + CTP C9H12N3O14P3 + 2 H+ + Phosphate  (cytosol)

38. DHORD7
   (S)-Dihydroorotate + Coenzyme ferredoxin 420-2 (oxidized) -> Coenzyme ferredoxin 420-2 (reduced) + Orotate C5H3N2O4  (cytosol)

39. NTP6, EC 3.6.1.15
   DCTP C9H12N3O13P3 + H2O -> DCDP C9H12N3O10P2 + H+ + Phosphate  (cytosol)

40. Dihydoorotic acid dehydrogenase NAD
   (S)-Dihydroorotate + Nicotinamide adenine dinucleotide -> H+ + Nicotinamide adenine dinucleotide - reduced + Orotate C5H3N2O4  (cytosol)

41. Nucleoside-Triphosphate Diphosphatase
   ATP C10H12N5O13P3 + H2O -> AMP C10H12N5O7P + H+ + Diphosphate  (mitochondrion)

42. NCAIR synthetase and NCAIR mutase
   5-amino-1-(5-phospho-D-ribosyl)imidazole + ATP C10H12N5O13P3 + Bicarbonate -> 5-amino-1-(5-phospho-D-ribosyl)imidazole-4-carboxylate + ADP C10H12N5O10P2 + H+ + Phosphate  (cytosol)

43. Carbamate kinase
   ATP C10H12N5O13P3 + CO2 + Ammonium -> ADP C10H12N5O10P2 + Carbamoyl phosphate + H+  (cytosol)

44. Aspartate carbamoyltransferase
   L-Aspartate + Carbamoyl phosphate -> N-Carbamoyl-L-aspartate + 2 H+ + Phosphate  (cytosol)

45. DATP cytidine 5'-phosphotransferase
   Cytidine + DATP C10H12N5O12P3 -> CMP C9H12N3O8P + DADP C10H12N5O9P2  (cytosol)

46. Deoxyadenosine kinase
   ATP C10H12N5O13P3 + Deoxyadenosine -> ADP C10H12N5O10P2 + DAMP C10H12N5O6P  (cytosol)

47. DCTP cytidine 5'-phosphotransferase
   Cytidine + DCTP C9H12N3O13P3 -> CMP C9H12N3O8P + DCDP C9H12N3O10P2  (cytosol)

48. DGTP uridine 5'-phosphotransferase
   DGTP C10H12N5O13P3 + Uridine -> DGDP C10H12N5O10P2 + UMP C9H11N2O9P  (cytosol)

49. Deoxyribokinase
   ATP C10H12N5O13P3 + Deoxyribose C5H10O4 -> 2-Deoxy-D-ribose 5-phosphate + ADP C10H12N5O10P2  (cytosol)

50. DUTP cytidine 5'-phosphotransferase
   Cytidine + DUTP C9H11N2O14P3 -> CMP C9H12N3O8P + DUDP C9H11N2O11P2  (cytosol)

51. NAD kinase dTTP
   DTTP C10H13N2O14P3 + Nicotinamide adenine dinucleotide -> DTDP C10H13N2O11P2 + Nicotinamide adenine dinucleotide phosphate  (cytosol)

52. Nucleoside triphosphate pyrophosphorylase (ditp)
   DITP(4-) + H2O -> DIMP C10H12N4O7P + Diphosphate  (cytosol)

53. Purine-nucleoside phosphorylase (Adenosine)
   Adenosine + H+ + Phosphate -> Adenine + Alpha-D-Ribose 1-phosphate  (cytosol)

54. Purine-nucleoside phosphorylase (Deoxyguanosine)
   Deoxyguanosine + H+ + Phosphate -> 2-Deoxy-D-ribose 1-phosphate + Guanine  (cytosol)

55. Purine-nucleoside phosphorylase (Inosine)
   H+ + Inosine + Phosphate -> Hypoxanthine + Alpha-D-Ribose 1-phosphate  (cytosol)

56. Purine-nucleoside phosphorylase (Deoxyinosine)
   Deoxyinosine + H+ + Phosphate -> 2-Deoxy-D-ribose 1-phosphate + Hypoxanthine  (cytosol)

57. Purine-nucleoside phosphorylase (Xanthosine)
   H+ + Phosphate + Xanthosine -> Alpha-D-Ribose 1-phosphate + Xanthine  (cytosol)

58. Pyrimidine-nucleoside phosphorylase (cytosine)
   Cytidine + H+ + Phosphate -> Cytosine + Alpha-D-Ribose 1-phosphate  (cytosol)

59. Thymidine kinase (ATP:thymidine)
   ATP C10H12N5O13P3 + Thymidine C10H14N2O5 -> ADP C10H12N5O10P2 + DTMP C10H13N2O8P  (cytosol)

60. UTP cytidine 5'-phosphotransferase
   Cytidine + UTP C9H11N2O15P3 -> CMP C9H12N3O8P + UDP C9H11N2O12P2  (cytosol)

61. DCTP uridine 5'-phosphotransferase
   DCTP C9H12N3O13P3 + Uridine -> DCDP C9H12N3O10P2 + UMP C9H11N2O9P  (cytosol)

62. Uridine kinase (GTP:Uridine)
   GTP C10H12N5O14P3 + Uridine -> GDP C10H12N5O11P2 + UMP C9H11N2O9P  (cytosol)

63. Glutamyl-tRNA synthetase
   ATP C10H12N5O13P3 + L-Glutamate + H+ + TRNA (Glu) -> AMP C10H12N5O7P + L-Glutamyl-tRNA(Glu) + Diphosphate  (cytosol)

64. Glu-tRNAGln-dependent amidotransferase
   ATP C10H12N5O13P3 + L-Glutamine + L-Glutamyl-tRNA(Glu) + H2O -> ADP C10H12N5O10P2 + L-Glutaminyl-tRNA(Gln) + L-Glutamate + H+ + Phosphate  (cytosol)

Subsystem: Nucleotide Metabolism